One subsystem of AGORA2 Bacteroides dorei CL03T12C01, a genome-scale metabolic model of Bacteroides dorei CL03T12C01, version 2.01: 70 reactions and 50 genes.

- 2,3-cyclic UMP(1-) + Water => 3-UMP(2-) + proton in the cytosol. 2,3-Cyclic UMP 3-nucleotidohydrolase (EC 3.1.4.16), encoded by ABI39_RS13925.
- 2,3-Cyclic CMP + Water => 3-cmp + proton in the cytosol. 2,3-Cyclic CMP 3-nucleotidohydrolase (EC 3.1.4.16), encoded by ABI39_RS13925.
- 2,3-Cyclic AMP + Water => 3-AMP(2-) + proton in the cytosol. 2,3-Cyclic AMP 3-nucleotidohydrolase (EC 3.1.4.16), encoded by ABI39_RS13925.
- 2,3-Cyclic GMP + Water => 3-GMP + proton in the cytosol. 2,3-Cyclic GMP 3-nucleotidohydrolase (EC 3.1.4.16), encoded by ABI39_RS13925.
- AMP + ATP <=> 2 ADP in the cytosol. Adenylate Kinase (EC 2.7.4.3), encoded by 997877.3.4528_17.peg or 997877.3.4529_17.peg.
- AMP + triphosphate(5-) <=> ADP + Diphosphate in the cytosol. adenylate kinase (Inorganic triphosphate) (EC 2.7.4.3), encoded by GKD17_RS02135 or ABI39_RS08320.
- AMP + GTP <=> ADP + GDP in the cytosol. Adentylate Kinase (GTP) (EC 2.7.4.10, 2.7.4.4), encoded by 997877.3.4528_17.peg or 997877.3.4529_17.peg.
- ADPribose + Water => AMP + 2 proton + alpha-D-Ribose 5-phosphate in the cytosol. ADPribose Diphosphatase (EC 3.6.1.13), encoded by ABI39_RS16970.
- L-aspartate + GTP + IMP => N6-(1,2-Dicarboxyethyl)-AMP + GDP + 2 proton + hydrogenphosphate in the cytosol. Adenylosuccinate Synthase (EC 6.3.4.4), encoded by 997877.3.1592.peg.
- AMP + Water => Adenine + alpha-D-Ribose 5-phosphate in the cytosol. AMP nucleosidase (EC 3.2.2.4), encoded by ABI39_RS17270 or GKD17_RS11650.
- Adenosine + hydrogenphosphate <=> Adenine + alpha-D-Ribose 1-phosphate in the cytosol. Purine-Nucleoside Phosphorylase (Adenosine) (EC 2.4.2.1), encoded by (ABI39_RS07915 or ABI39_RS18345) or GKD17_RS01735.
- hydrogenphosphate + xanthosine <=> alpha-D-Ribose 1-phosphate + Xanthine in the cytosol. Purine-Nucleoside Phosphorylase (Xanthosine) (EC 2.4.2.-, 2.4.2.1), encoded by (ABI39_RS07915 or ABI39_RS18345) or GKD17_RS01735.
- Water + adenosine 3,5-bismonophosphate(4-) => AMP + hydrogenphosphate in the cytosol. 3, 5-Bisphosphate Nucleotidase (EC 3.1.3.7, 3.1.3.97), encoded by ABI39_RS02275.
- ATP + Cytidine => ADP + CMP + proton in the cytosol. ATPcytidine 5-Phosphotransferase (EC 2.7.1.213, 2.7.1.48), encoded by ABI39_RS11815 or (ABI39_RS04205 or udk).
- Cytidine + GTP => CMP + GDP + proton in the cytosol. cytidine kinase (GTP) (EC 2.7.1.213, 2.7.1.48), encoded by ABI39_RS11815 or (ABI39_RS04205 or udk).
- ATP + CMP <=> ADP + CDP in the cytosol. Cytidylate Kinase (CMP) (EC 2.7.4.14, 2.7.4.25), encoded by ABI39_RS09845 or cmk or ABI39_RS01440 or GKD17_RS17585.
- AMP + CTP <=> ADP + CDP in the cytosol. adenylate kinase (CTP), encoded by 997877.3.4528_17.peg or 997877.3.4529_17.peg.
- ATP + CDP <=> ADP + CTP in the cytosol. Nucleoside-Diphosphate Kinase (ATP:CDP) (EC 2.7.4.6), encoded by ABI39_RS02465 or ndk.
- CTP + Reduced thioredoxin => dCTP + Water + Oxidized thioredoxin in the cytosol. ribonucleoside-triphosphate reductase (CTP) (EC 1.17.4.2), encoded by (ABI39_RS08180 or ABI39_RS15620) or nrdD.
- AMP + dCTP <=> ADP + dCDP in the cytosol. adenylate kinase (dCTP), encoded by 997877.3.4528_17.peg or 997877.3.4529_17.peg.
- ATP + dCMP <=> ADP + dCDP in the cytosol. Cytidylate Kinase (dCMP) (EC 2.7.4.13, 2.7.4.14, 2.7.4.25), encoded by ABI39_RS09845 or cmk or ABI39_RS01440 or GKD17_RS17585.
- ATP + dCDP <=> ADP + dCTP in the cytosol. Nucleoside-Diphosphate Kinase (ATP:dCDP) (EC 2.7.4.6), encoded by ABI39_RS02465 or ndk.
- CDP + Reduced thioredoxin => dCDP + Water + Oxidized thioredoxin in the cytosol. Ribonucleoside-Diphosphate Reductase (CDP) (EC 1.17.4.1), encoded by ABI39_RS15575.
- ATP + dGMP <=> ADP + dGDP in the cytosol. Deoxyguanylate Kinase (dGMP:ATP) (EC 2.7.4.12, 2.7.4.13, 2.7.4.8), encoded by (gmk or ABI39_RS08130) or thiL or (gmk or ABI39_RS08130).
- AMP + dGTP <=> ADP + dGDP in the cytosol. adenylate kinase (dGTP), encoded by 997877.3.4528_17.peg or 997877.3.4529_17.peg.
- ATP + dGDP <=> ADP + dGTP in the cytosol. Nucleoside-Diphosphate Kinase (ATP:dGDP) (EC 2.7.4.6), encoded by ABI39_RS02465 or ndk.
- ATP + Deoxyuridine => ADP + dUMP + proton in the cytosol. Deoxyuridine Kinase (ATP:Deoxyuridine) (EC 2.7.1.145, 2.7.1.21), encoded by (WP_008655654.1 or ABI39_RS09275) or WP_007855560.1.
- dUMP + 5,10-Methylenetetrahydrofolate => 7,8-Dihydrofolate + dTMP in the cytosol. Thymidylate Synthase (EC 2.1.1.45), encoded by 997877.3.4278_20.peg.
- ATP + dTMP => ADP + dTDP in the cytosol. DTMP Kinase (EC 2.7.4.12, 2.7.4.13, 2.7.4.9), encoded by thiL.
- AMP + dTTP <=> ADP + dTDP in the cytosol. adenylate kinase (dTTP), encoded by 997877.3.4528_17.peg or 997877.3.4529_17.peg.
- ATP + dTDP <=> ADP + dTTP in the cytosol. Nucleoside-Diphosphate Kinase (ATP:dTDP) (EC 2.7.4.6), encoded by ABI39_RS02465 or ndk.
- ATP + dUMP <=> ADP + dUDP in the cytosol. ATP:dUMP Phosphotransferase (EC 3.2.1.18), encoded by ABI39_RS08130 or gmk.
- AMP + dUTP <=> ADP + dUDP in the cytosol. adenylate kinase (dUTP), encoded by 997877.3.4528_17.peg or 997877.3.4529_17.peg.
- ATP + dUDP <=> ADP + dUTP in the cytosol. Nucleoside-Diphosphate Kinase (ATP:dUDP) (EC 2.7.4.6), encoded by ABI39_RS02465 or ndk.
- Deoxyuridine + hydrogenphosphate <=> 2-Deoxy-D-ribose 1-phosphate + uracil in the cytosol. Deoxyuridine Phosphorylase (EC 2.4.2.1, 2.4.2.2, 2.4.2.3, 2.4.2.4), encoded by (ABI39_RS18345 or ABI39_RS07915) or GKD17_RS01735.
- Water + IMP + Nicotinamide adenine dinucleotide => proton + Nicotinamide adenine dinucleotide - reduced + Xanthosine 5-phosphate in the cytosol. IMP Dehydrogenase (EC 1.1.1.205), encoded by 997877.3.3727_19.peg or 997877.3.3728_19.peg or 997877.3.4086_19.peg.
- ATP + L-glutamine + Water + Xanthosine 5-phosphate => AMP + L-glutamate + GMP + 2 proton + Diphosphate in the cytosol. GMP Synthase (EC 6.3.5.2), encoded by 997877.3.3486_17.peg.
- ATP + GMP <=> ADP + GDP in the cytosol. Guanylate Kinase (GMP:ATP) (EC 2.7.4.8), encoded by (ABI39_RS08130 or gmk) or (gmk or ABI39_RS08130).
- dATP + GMP <=> dADP + GDP in the cytosol. guanylate kinase (GMPdATP) (EC 2.7.4.8), encoded by ABI39_RS08130 or gmk.
- AMP + dATP <=> ADP + dADP in the cytosol. adenylate kinase (dATP), encoded by 997877.3.4528_17.peg or 997877.3.4529_17.peg.
- ATP + dADP <=> ADP + dATP in the cytosol. Nucleoside-Diphosphate Kinase (ATP:dADP) (EC 2.7.4.6), encoded by ABI39_RS02465 or ndk.
- ATP + dAMP(2-) <=> ADP + dADP in the cytosol. ATP:AMP Phosphotransferase Ec:2.7.4.11, encoded by GKD17_RS02135 or ABI39_RS08320.
- GMP + Water => Guanosine + hydrogenphosphate in the cytosol. 5-Nucleotidase (GMP) (EC 3.1.3.5), encoded by WP_007853434.1 or ABI39_RS13925 or ABI39_RS00785.
- Guanosine + Water + proton <=> Ammonium + xanthosine in the cytosol. Guanosine Aminohydrolase (EC 3.5.4.15), encoded by ABI39_RS19935.
- Water + Xanthosine 5-phosphate => hydrogenphosphate + xanthosine in the cytosol. 5-Nucleotidase (XMP) (EC 3.1.3.5), encoded by ABI39_RS13925 or ABI39_RS00785 or WP_007853434.1.
- ATP + GDP <=> ADP + GTP in the cytosol. Nucleoside-Diphosphate Kinase (ATP:GDP) (EC 2.7.4.6), encoded by ABI39_RS02465 or ndk.
- ATP + dIDP <=> ADP + dITP(4-) in the cytosol. Nucleoside-Diphosphate Kinase (ATP:DIDP) (EC 2.7.4.6), encoded by ndk.
- ATP + UDP <=> ADP + UTP in the cytosol. Nucleoside-Diphosphate Kinase (ATP:UDP) (EC 2.7.4.6), encoded by 997877.3.4443_16.peg.
- ATP + Ammonium + UTP => ADP + CTP + 2 proton + hydrogenphosphate in the cytosol. CTP Synthase (NH3) (EC 6.3.4.2), encoded by ABI39_RS17470 or (ABI39_RS02975 or GKD17_RS19075).
- Cytidine + UTP => CMP + proton + UDP in the cytosol. UTPcytidine 5-phosphotransferase (EC 2.7.1.48), encoded by ABI39_RS11815 or (ABI39_RS04205 or udk).
- Reduced thioredoxin + UTP => dUTP + Water + Oxidized thioredoxin in the cytosol. ribonucleoside-triphosphate reductase (UTP) (EC 1.17.4.2), encoded by (ABI39_RS08180 or ABI39_RS15620) or nrdD.
- AMP + UTP <=> ADP + UDP in the cytosol. Uridine triphosphate:AMP phosphotransferase (EC 2.7.4.10), encoded by 997877.3.4528_17.peg or 997877.3.4529_17.peg.
- ATP + Nucleoside phosphate <=> ADP + Nucleoside diphosphate in the cytosol. ATP:nucleoside-phosphate phosphotransferase, encoded by gmk or ABI39_RS08130.
- dAMP(2-) + Water => 2-deoxyadenosine + hydrogenphosphate in the cytosol. 5-Nucleotidase (dAMP) (EC 3.1.3.5, 3.1.3.89), encoded by WP_007853434.1 or ABI39_RS13925 or ABI39_RS00785.
- AMP + Water => Adenosine + hydrogenphosphate in the cytosol. 5-Nucleotidase (AMP) (EC 3.1.3.5), encoded by ABI39_RS00785 or ABI39_RS13925 or WP_007853434.1.
- Adenosine + ATP => ADP + AMP + proton in the cytosol. Adenosine Kinase (EC 2.7.1.20, 2.7.1.74), encoded by ABI39_RS18900 or coaE.
- dGMP + Water => Deoxyguanosine + hydrogenphosphate in the cytosol. 5-Nucleotidase (dGMP) (EC 3.1.3.5, 3.1.3.89), encoded by ABI39_RS00785 or ABI39_RS13925 or WP_007853434.1.
- Water + Guanosine 3,5-bis(diphosphate) => GDP + Diphosphate in the cytosol. guanosine-3,5-bis(diphosphate) 3-diphosphatase (EC 3.1.7.2), encoded by ABI39_RS09710.
- ADP + Reduced thioredoxin => dADP + Water + Oxidized thioredoxin in the cytosol. Ribonucleoside-Diphosphate Reductase (ADP) (EC 1.17.4.1), encoded by ABI39_RS15575.
- GDP + Reduced thioredoxin => dGDP + Water + Oxidized thioredoxin in the cytosol. Ribonucleoside-Diphosphate Reductase (GDP) (EC 1.17.4.1), encoded by ABI39_RS15575.
- Reduced thioredoxin + UDP => dUDP + Water + Oxidized thioredoxin in the cytosol. Ribonucleoside-Diphosphate Reductase (UDP) (EC 1.17.4.1), encoded by ABI39_RS15575.
- ATP + Reduced thioredoxin => dATP + Water + Oxidized thioredoxin in the cytosol. ribonucleoside-triphosphate reductase (ATP) (EC 1.17.4.2), encoded by (ABI39_RS08180 or ABI39_RS15620) or nrdD.
- GTP + Reduced thioredoxin => dGTP + Water + Oxidized thioredoxin in the cytosol. ribonucleoside-triphosphate reductase (GTP) (EC 1.17.4.2), encoded by (ABI39_RS08180 or ABI39_RS15620) or nrdD.
- ATP + proton + sulfate => 5-adenylyl sulfate(2-) + Diphosphate in the cytosol. Sulfate Adenylyltransferase (EC 2.7.7.4), encoded by 997877.3.3497_10.peg or 997877.3.3498_9.peg.
- 5-adenylyl sulfate(2-) + ATP => ADP + proton + Phosphoadenosine phosphosulfate in the cytosol. Adenylyl-Sulfate Kinase (EC 2.7.1.25), encoded by 997877.3.3496.peg.
- ATP + Thymidine => ADP + dTMP + proton in the cytosol. Thymidine Kinase (ATP:Thymidine) (EC 2.7.1.145, 2.7.1.21), encoded by (WP_008655654.1 or ABI39_RS09275) or WP_007855560.1.
- ATP + UMP <=> ADP + UDP in the cytosol. UMP Kinase (EC 2.7.4.14, 2.7.4.22, 2.7.4.4), encoded by (GKD17_RS02135 or ABI39_RS08320) or (ABI39_RS08130 or gmk).
- Water + Hypoxanthine + O2 => Hydrogen peroxide + Xanthine in the cytosol. Hypoxanthine:Oxygen Oxidoreductase (EC 1.17.3.2), encoded by nrdD.
- Cytidine + ITP(3-) => CMP + proton + IDP(3-) in the cytosol. ITPcytidine 5-phosphotransferase (EC 2.7.4.14), encoded by ABI39_RS09845 or cmk or ABI39_RS01440 or GKD17_RS17585.
- ATP + IDP(3-) <=> ADP + ITP(3-) in the cytosol. Nucleoside-Diphosphate Kinase (ATP:IDP) (EC 2.7.4.6), encoded by ABI39_RS02465 or ndk.

Subsystem: Nucleotide interconversion